1338035.3 (emmamglass/PATHGENN): genome-scale metabolic model of Campylobacter jejuni 32488
File 1338035.3.sbml in the GitHub repository emmamglass/PATHGENN.

The model has 870 reactions, 968 metabolites and 598 genes. Metabolites by compartment: cytosol 929, extracellular 39.
The model file names no subsystems; reactions are grouped by the subsystem or pathway that their identifiers have in BiGG, VMH, KEGG or MetaCyc, so a group may be only a fragment of its pathway.

Subsystems (reactions, genes):
- Reactions with no subsystem: 87, 82
- Purine metabolism: 69, 64
- Exchange and demand reactions: 46, 0
- Fatty acid biosynthesis: 39, 11
- Transport: 35, 0
- Pyrimidine metabolism: 33, 29
- Arginine and proline metabolism: 25, 20
- Cysteine and methionine metabolism: 23, 21
- Lipopolysaccharide biosynthesis: 21, 26
- Metabolism of xenobiotics by cytochrome P450: 20, 2
- Glycolysis / Gluconeogenesis: 19, 21
- Amino sugar and nucleotide sugar metabolism: 19, 20
- Ubiquinone and other terpenoid-quinone biosynthesis: 19, 17
- Phenylalanine, tyrosine and tryptophan biosynthesis: 18, 21
- Glycine, serine and threonine metabolism: 16, 19
- Folate biosynthesis: 16, 14
- Valine, leucine and isoleucine biosynthesis: 16, 9
- Glycerophospholipid metabolism: 13, 10
- Alanine, aspartate and glutamate metabolism: 13, 17
- Pantothenate and CoA biosynthesis: 13, 11
- Porphyrin and chlorophyll metabolism: 12, 17
- Pyruvate metabolism: 11, 10
- Pentose phosphate pathway: 11, 14
- Lysine biosynthesis: 11, 13
- Nicotinate and nicotinamide metabolism: 11, 12
- Histidine metabolism: 10, 12
- Terpenoid backbone biosynthesis: 10, 9
- Citrate cycle (TCA cycle): 10, 18
- Selenocompound metabolism: 8, 20
- Fructose and mannose metabolism: 8, 10
- Riboflavin metabolism: 8, 7
- Thiamine metabolism: 8, 9
- Propanoate metabolism: 8, 7
- Glyoxylate and dicarboxylate metabolism: 8, 17
- Vitamin B6 metabolism: 8, 6
- Valine, leucine and isoleucine degradation: 8, 4
- Aminobenzoate degradation: 7, 9
- Biotin metabolism: 7, 7
- Phenylalanine metabolism: 7, 10
- Nitrogen metabolism: 6, 11
- Glucosinolate biosynthesis: 6, 1
- Sulfur metabolism: 6, 8
- Glutathione metabolism: 6, 6
- Peptidoglycan biosynthesis: 6, 8
- One carbon pool by folate: 6, 6
- Streptomycin biosynthesis: 5, 5
- Methane metabolism: 5, 5
- Chlorocyclohexane and chlorobenzene degradation: 5, 1
- Tryptophan metabolism: 4, 6
- Benzoate degradation: 4, 5
- Drug metabolism - cytochrome P450: 4, 2
- D-Glutamine and D-glutamate metabolism: 3, 3
- Inositol phosphate metabolism: 3, 2
- D-Alanine metabolism: 3, 4
- Pentose and glucuronate interconversions: 3, 4
- Glycerolipid metabolism: 3, 4
- Starch and sucrose metabolism: 3, 3
- Nitrotoluene degradation: 3, 2
- Toluene degradation: 3, 1
- molybdenum cofactor biosynthesis: 2, 7
- Carbon fixation in photosynthetic organisms: 2, 2
- Chloroalkane and chloroalkene degradation: 2, 3
- Drug metabolism - other enzymes: 2, 3
- Styrene degradation: 2, 3
- Phenylpropanoid biosynthesis: 2, 1
- Naphthalene degradation: 2, 1
- Tyrosine metabolism: 2, 2
- Fluorobenzoate degradation: 2, 1
- Taurine and hypotaurine metabolism: 2, 2
- Aminoacyl-tRNA biosynthesis: 2, 3
- Ether lipid metabolism: 2, 1
- beta-Alanine metabolism: 2, 3
- Cyanoamino acid metabolism: 2, 1
- Biosynthesis of ansamycins: 1, 1
- base-degraded thiamine salvage: 1, 1
- Sphingolipid metabolism: 1, 1
- Ascorbate and aldarate metabolism: 1, 1
- cyanate degradation: 1, 1
- acetyl-CoA fermentation to butanoate II: 1, 1
- superpathway of seleno-compound metabolism: 1, 1
- Glycosphingolipid biosynthesis - ganglio series: 1, 1
- superpathway of (Kdo)2-lipid A biosynthesis: 1, 1
- Kdo transfer to lipid IVA III (Chlamydia): 1, 4
- C5-Branched dibasic acid metabolism: 1, 2
- Xylene degradation: 1, 1
- S-methyl-5'-thioadenosine degradation III: 1, 1
- Fatty Acid Degradation: 1, 1
- Retinol metabolism: 1, 1
- Butirosin and neomycin biosynthesis: 1, 1
- Polyketide sugar unit biosynthesis: 1, 1
- Biosynthesis of unsaturated fatty acids: 1, 3
- Phosphonate and phosphinate metabolism: 1, 1
- beta-alanine biosynthesis II: 1, 1
- Galactose metabolism: 1, 1
- iron reduction and absorption: 1, 0
- superpathway of fatty acid biosynthesis II (plant): 1, 0
- L-proline biosynthesis II (from arginine): 1, 0

Biomass reaction Biomass Reaction: 0.4 Protein biosynthesis + 0.15 RNA transcription + 0.05 DNA replication + 0.05 Lipid + 0.2 Cofactor Pool + 20 H2O + 20 ATP => Biomass + 20 ADP + 20 Phosphate